One subsystem of AGORA2 Paenibacillus sp HGF7, a genome-scale metabolic model of Paenibacillus sp HGF7, version 2.01: 156 reactions and 122 genes.
Reactions are grouped by the subsystem they have in other AGORA2 strains.

- ATP + H2O → ADP + H+ + phosphate in the cytoplasm. Demand for ATP, Cytosolic, no gene assigned. MetaNetX MNXR892.
- → DNA replication in the cytoplasm. DNA replication, encoded by HMPREF9413_RS01745 and unknown genes and (HMPREF9413_RS28815 or HMPREF9413_RS28805 or HMPREF9413_RS03550 or HMPREF9413_RS25660 or HMPREF9413_RS16825 or HMPREF9413_RS29190 or HMPREF9413_RS28810 or HMPREF9413_RS12495) and HMPREF9413_RS08025 and HMPREF9413_RS15020 and HMPREF9413_RS10650 and HMPREF9413_RS23770 and (HMPREF9413_RS13985 or HMPREF9413_RS00260) and HMPREF9413_RS10675 and HMPREF9413_RS10545 and HMPREF9413_RS15315 and HMPREF9413_RS15025 and (HMPREF9413_RS03445 or HMPREF9413_RS02970) and (HMPREF9413_RS20480 or HMPREF9413_RS10670) and HMPREF9413_RS01685 and HMPREF9413_RS02810 and HMPREF9413_RS13990 and HMPREF9413_RS19780 and HMPREF9413_RS10050 and unknown gene and HMPREF9413_RS06395 and HMPREF9413_RS20475.
- → Protein biosynthesis in the cytoplasm. Protein biosynthesis, encoded by HMPREF9413_RS03015 and HMPREF9413_RS00550 and HMPREF9413_RS26300 and HMPREF9413_RS26355 and HMPREF9413_RS04215 and HMPREF9413_RS06345 and HMPREF9413_RS23500 and (HMPREF9413_RS28455 or HMPREF9413_RS01625) and HMPREF9413_RS15370 and HMPREF9413_RS00560 and HMPREF9413_RS04220 and HMPREF9413_RS15445 and HMPREF9413_RS06565 and HMPREF9413_RS25285 and HMPREF9413_RS26370 and HMPREF9413_RS19775 and HMPREF9413_RS26450 and HMPREF9413_RS17655 and HMPREF9413_RS10070 and unknown gene and HMPREF9413_RS26435 and HMPREF9413_RS18020 and HMPREF9413_RS26415 and HMPREF9413_RS26425 and HMPREF9413_RS26290 and HMPREF9413_RS20005 and unknown gene and HMPREF9413_RS00555 and HMPREF9413_RS26105 and HMPREF9413_RS26315 and HMPREF9413_RS26325 and HMPREF9413_RS26445 and HMPREF9413_RS10090 and HMPREF9413_RS26365 and HMPREF9413_RS26420 and HMPREF9413_RS26305 and HMPREF9413_RS15365 and HMPREF9413_RS29465 and HMPREF9413_RS29020 and HMPREF9413_RS08155 and HMPREF9413_RS03110 and HMPREF9413_RS29150 and HMPREF9413_RS10000 and (HMPREF9413_RS12300 or HMPREF9413_RS29270) and HMPREF9413_RS26385 and HMPREF9413_RS09445 and unknown gene and HMPREF9413_RS15455 and HMPREF9413_RS26295 and (HMPREF9413_RS27890 or HMPREF9413_RS12320) and (HMPREF9413_RS02620 or HMPREF9413_RS12370) and HMPREF9413_RS14440 and (HMPREF9413_RS23235 or HMPREF9413_RS19530) and HMPREF9413_RS26350 and HMPREF9413_RS26320 and HMPREF9413_RS26375 and HMPREF9413_RS26380 and HMPREF9413_RS29155 and HMPREF9413_RS26310 and HMPREF9413_RS06385 and HMPREF9413_RS14435 and HMPREF9413_RS26330 and HMPREF9413_RS20015 and HMPREF9413_RS10520 and HMPREF9413_RS26335 and (HMPREF9413_RS09060 or HMPREF9413_RS23530) and HMPREF9413_RS19820 and HMPREF9413_RS26360 and HMPREF9413_RS23505 and HMPREF9413_RS20715 and HMPREF9413_RS15405 and HMPREF9413_RS26340 and HMPREF9413_RS26345 and HMPREF9413_RS10550 and HMPREF9413_RS06560 and HMPREF9413_RS15395 and HMPREF9413_RS15400.
- → RNA transcription in the cytoplasm. RNA transcription, encoded by HMPREF9413_RS10495 and HMPREF9413_RS10640 and (HMPREF9413_RS04055 or HMPREF9413_RS01740) and HMPREF9413_RS10085 and HMPREF9413_RS10490 and HMPREF9413_RS10040 and unknown gene and HMPREF9413_RS20795 and unknown gene and HMPREF9413_RS26430 and HMPREF9413_RS03540 and HMPREF9413_RS15380 and HMPREF9413_RS15385.
Boundary reactions, cytoplasm, leaves the system: 4-Hydroxy-benzyl alcohol; 5-deoxyribose; 5-Methylthio-D-ribose; Hydroquinone; Biotin.
Boundary reactions, extracellular, both ways: meso-2,6-Diaminoheptanedioate; (3,4-dihydroxyphenyl)acetate; 3-Hydroxyphenylacetate; 7-Aminoclonazepam; L-cysteate(1-); Acetate; Acetaldehyde; N-acetyl-D-glucosamine; Adenosine; Adenosylcobalamin; L-alanyl-L-aspartate; L-alanyl-L-glutamine; L-alanyl-L-glutamate; L-alanylglycine; L-alanyl-L-histidine; L-alanyl-L-leucine; L-alanyl-L-threonine; 7-Amino Nitrozepam; L-arabinose; Arbutin; L-arginine; Arsenobetaine; arsenite; arsenate; (R)-3-hydroxybutyrate; Biotin; butanesulfonate; benzoate; Benzamide; calcium(2+); Cob(I)alamin; Cob(II)alamin; Cadmium; cellobiose; L-cysteinylglycine; Chloramphenicol; Choline; Choline sulfate; Chloride; Carbon dioxide; Co2+; L-Carnitine; chromate; crotonobetaine; Cu2+; Cytidine; Clonazepam; 2-deoxyadenosine; Deoxycytidine; Dextrin; Gemcitabine; 2,2-Difluorodeoxyuridine; Deoxyguanosine; Deoxyinosine; 2-deoxy-D-ribose; Deoxyuridine; ethanesulfonate; Ethanol; Fe2+; Fe3+; Ferrichrome; Formate; D-Fructose; D-Galactose; galactitol; D-Glucosamine; gamma-butyrobetaine; glycolaldehyde; D-glucose; L-glutamine; Glycyl-L-asparagine; Glycyl-L-aspartate; glycine betaine; Glycerol 3-phosphate; Gly-Cys; Glycyl-L-glutamine; Glycyl-L-glutamate; Glycylleucine; Glycyl-L-methionine; Glycylphenylalanine; Glycylproline; Glycyl-L-tyrosine; Guanosine; proton; Water; hexanesulfonate; Hg2+; Hypoxanthine; Inosine; Isethionic acid; potassium; Lactulose; L-lysine; Maltose; Maltohexaose; maltotriose; D-Mannose; mannotriose (beta-1,4); D-Methionine; L-methionine; L-methionyl-L-alanine; L-methionine-R-sulfoxide; L-Methionine Sulfoxide; magnesium; Mn2+; D-Mannitol; 3-(n-Morpholino)Propanesulfonic Acid; Menaquinone 7; methanesulfonate; Sodium; Nitrosochloramphenicol; Ammonium; Nitrite; Nitrazepam, Benzalin, Neozepam; O2; octadecanoate (n-C18:0); Ornithine; oxalate(2-); Lead; Protoheme; hydrogenphosphate; Diphosphate; L-proline; Putrescine; R406; R788 (Fostamatinib); D-ribose; Salicin; D-glucitol; L-serine; sulfate; Spermidine; Stachyose; Succinate; Sucrose; sulfoacetate; Taurine; Thiamin; Thymidine; Trehalose; thiosulfate(2-); uracil; Uridine; Xanthine; Zinc.
Boundary reactions, cytoplasm, both ways: Produced biomass; Peptidoglycan polymer (n-1 subunits).

Subsystem: Exchange/demand reaction